Cardiolipin Biosynthesis CL(8:0/11:0/15:0/i-24:0) (SMP0226669)

Organism: Homo sapiens
Category: Metabolite Pathway / Metabolic

Description:
Cardiolipin (CL) is an important component of the inner mitochondrial membrane where it constitutes about 20% of the total lipid composition. It is essential for the optimal function of numerous enzymes that are involved in mitochondrial energy metabolism (Wikipedia). Cardiolipin biosynthesis occurs mainly in the mitochondria, but there also exists an alternative synthesis route for CDP-diacylglycerol that takes place in the endoplasmic reticulum. This second route may supplement this pathway. All membrane-localized enzymes are coloured dark green in the image. First, dihydroxyacetone phosphate (or glycerone phosphate) from glycolysis is used by the cytosolic enzyme glycerol-3-phosphate dehydrogenase [NAD(+)] to synthesize sn-glycerol 3-phosphate. Second, the mitochondrial outer membrane enzyme glycerol-3-phosphate acyltransferase esterifies an acyl-group to the sn-1 position of sn-glycerol 3-phosphate to form 1-acyl-sn-glycerol 3-phosphate (lysophosphatidic acid or LPA). Third, the enzyme 1-acyl-sn-glycerol-3-phosphate acyltransferase converts LPA into phosphatidic acid (PA or 1,2-diacyl-sn-glycerol 3-phosphate) by esterifying an acyl-group to the sn-2 position of the glycerol backbone. PA is then transferred to the inner mitochondrial membrane to continue cardiolipin synthesis. Fourth, magnesium-dependent phosphatidate cytidylyltransferase catalyzes the conversion of PA into CDP-diacylglycerol. Fifth, CDP-diacylglycerol--glycerol-3-phosphate 3-phosphatidyltransferase synthesizes phosphatidylglycerophosphate (PGP). Sixth, phosphatidylglycerophosphatase and protein-tyrosine phosphatase dephosphorylates PGP to form phosphatidylglycerol (PG). Last, cardiolipin synthase catalyzes the synthesis of cardiolipin by transferring a phosphatidyl group from a second CDP-diacylglycerol to PG. It requires a divalent metal cation cofactor.

Reactions among these elements:
1. Dihydroxyacetone phosphate + NADH => Glycerol 3-phosphate + NAD; enzyme: Glycerol-3-phosphate dehydrogenase [NAD(+)], cytoplasmic (GPD1)
2. Octanoyl-CoA + Glycerol 3-phosphate => Coenzyme A + LysoPA(8:0/0:0); enzyme: Glycerol-3-phosphate acyltransferase (GPAM)

Proteins:
Glycerol-3-phosphate dehydrogenase [NAD(+)], cytoplasmic (GPD1, P21695); 1-Acyl-sn-glycerol-3-phosphate acyltransferase epsilon (AGPAT5, Q9NUQ2); Phosphatidate cytidylyltransferase 2 (CDS2, O95674); CDP-diacylglycerol--glycerol-3-phosphate 3-phosphatidyltransferase, mitochondrial (PGS1, Q32NB8); Phosphatidylglycerophosphatase and protein-tyrosine phosphatase 1 (PTPMT1, Q8WUK0); Cardiolipin synthase (CRLS1, Q9UJA2); Glycerol-3-phosphate acyltransferase

Genes in the diagram:
GPAM

Metabolites:
Coenzyme A; Cytidine monophosphate; Cytidine triphosphate; Dihydroxyacetone phosphate; Glycerol 3-phosphate; Hydrogen Ion; LysoPA(8:0/0:0); NAD; NADH; Octanoyl-CoA; PG(16:0/16:0); Phosphate; Pyrophosphate; Undecanoyl-CoA; Water

References:
PMID 16678169, PMID 21173190, PMID 22409430, PMID 18238778, PMID 24549054, PMID 7772607, PMID 14702039, PMID 17974005